Valine, leucine and isoleucine degradation in Firmicutes bacterium CAG:110
Subsystem of 1263000.0 (lanl/friendlyNets), a genome-scale metabolic model of Firmicutes bacterium CAG:110. It holds 3 reactions and 1 gene.
The model file names no subsystems; reactions are grouped by the subsystem or pathway that their identifiers have in BiGG, VMH, KEGG or MetaCyc, so a group may be only a fragment of its pathway.

reaction | equation | compartment | EC | gene rule | PMID
L-Isoleucine:2-oxoglutarate aminotransferase | L-Isoleucine + 2-Oxoglutarate ⇌ 3MOP + L-Glutamate | cytosol | 2.6.1.42 | CCX92672.1 | -
L-Valine:2-oxoglutarate aminotransferase | L-Valine + 2-Oxoglutarate ⇌ 3-Methyl-2-oxobutanoate + L-Glutamate | cytosol | 2.6.1.42, 2.6.1.6 | CCX92672.1 | -
L-Leucine:2-oxoglutarate aminotransferase | 2-Oxoglutarate + L-Leucine ⇌ 4MOP + L-Glutamate | cytosol | 2.6.1.42, 2.6.1.6, 2.6.1.67 | CCX92672.1 | -